AGORA2 Escherichia coli O104 H4 str Ec11 4986: Squalene and cholesterol synthesis
Organism: Escherichia coli O104 H4 str Ec11 4986
4 reactions and 9 genes.

reaction | equation | compartment | EC | gene rule | PMID
Diphosphomevalonate Decarboxylase, Cytosol | (R)-5-Diphosphomevalonate + ATP => ADP + Carbon dioxide + Isopentenyl diphosphate + hydrogenphosphate | cytosol | - | WP_000137662.1 | -
Isopentenyl-Diphosphate D-Isomerase | Isopentenyl diphosphate <=> Dimethylallyl diphosphate | cytosol | 5.3.3.2 | WP_001387337.1 or WP_001192813.1 or AK819_RS13650 or AK819_RS26830 | -
(2E,6E)-farnesyl-diphosphate diphosphate-lyase(alpha-farnesene-forming) | Farnesyl diphosphate <=> alpha-Farnesene + Diphosphate | cytosol | - | AK819_RS10705 or WP_000918470.1 | -
Mevalonate Kinase (ATP) Cytosol | ATP + (R)-mevalonate => (R)-5-phosphonatomevalonate(3-) + ADP + proton | cytosol | - | AK819_RS10990 or WP_001219342.1 | -